Beta oxidation of di-unsaturated fatty acids (n-6) (mitochondrial) in Homo sapiens
Subsystem of Generic genome-scale metabolic model of Homo sapiens (saracardoso/Metabolic_Models), a genome-scale metabolic model of Homo sapiens. It holds 19 reactions and 16 genes.

1. HMR_3275, EC 1.3.8.7, 1.3.8.8, 1.3.8.9, 1.3.99.-
   FAD + linoleoyl-CoA => FADH2 + trans,cis,cis-2,9,12-octadecatrienoyl-CoA  (mitochondria)
   Genes: ACADVL or ACADL or ACADM or ACAD9
   Evidence: PMID 8973539, 10407780, 11356167

2. HMR_3277, EC 4.2.1.17
   H2O + trans,cis,cis-2,9,12-octadecatrienoyl-CoA => (3S)-3-hydroxylinoleoyl-CoA  (mitochondria)
   Genes: HADHA and EHHADH and ECHS1
   Evidence: PMID 9920399, 10407780, 7923814, 9568246

3. HMR_3278, EC 1.1.1.35, 1.1.1.211
   (3S)-3-hydroxylinoleoyl-CoA + NAD+ => 3-oxolinoleoyl-CoA + H+ + NADH  (mitochondria)
   Genes: HSD17B10 and HADHA and HADH
   Evidence: PMID 7846063

4. HMR_3279, EC 2.3.1.16, 1.1.1.211
   3-oxolinoleoyl-CoA + CoA => acetyl-CoA + cis,cis-palmito-7,10-dienoyl-CoA  (mitochondria)
   Genes: HADHA and HADHB and ACAA2
   Evidence: PMID 10407780, 9920399, 7923814, 9568246

5. HMR_3280, EC 1.3.8.7, 1.3.8.8, 1.3.8.9, 1.3.99.-
   cis,cis-palmito-7,10-dienoyl-CoA + FAD => FADH2 + trans,cis,cis-2,7,10-hexadecatrienoyl-CoA  (mitochondria)
   Genes: ACADVL or ACADL or ACADM or ACAD9
   Evidence: PMID 8973539, 10407780, 11356167

6. HMR_3281, EC 4.2.1.17
   H2O + trans,cis,cis-2,7,10-hexadecatrienoyl-CoA => (3S)-3-hydroxy-cis,cis-palmito-7,10-dienoyl-CoA  (mitochondria)
   Genes: HADHA and EHHADH and ECHS1
   Evidence: PMID 9920399, 9568246, 7923814, 10407780, 7775433, 10407780

7. HMR_3282, EC 1.1.1.35, 1.1.1.211
   (3S)-3-hydroxy-cis,cis-palmito-7,10-dienoyl-CoA + NAD+ => 3-oxo-cis,cis-7,10-hexadecadienoyl-CoA + H+ + NADH  (mitochondria)
   Genes: HSD17B10 and HADHA and HADH
   Evidence: PMID 10407780, 7775433

8. HMR_3283, EC 2.3.1.16, 1.1.1.211
   3-oxo-cis,cis-7,10-hexadecadienoyl-CoA + CoA => acetyl-CoA + cis,cis-myristo-5,8-dienoyl-CoA  (mitochondria)
   Genes: HADHA and HADHB and ACAA2
   Evidence: PMID 10407780, 9568246, 7923814, 9920399, 7775433, 10407780

9. HMR_3284, EC 1.3.8.7, 1.3.8.8, 1.3.8.9, 1.3.99.-
   cis,cis-myristo-5,8-dienoyl-CoA + FAD => FADH2 + trans-2-cis,cis-5,8-tetradecatrienoyl-CoA  (mitochondria)
   Genes: ACADVL or ACADL or ACADM or ACAD9
   Evidence: PMID 8973539, 10407780, 11356167

10. HMR_3285, EC 4.2.1.17
   H2O + trans-2-cis,cis-5,8-tetradecatrienoyl-CoA => 3(S)-hydroxy-(5Z,8Z)-tetradecadienoyl-CoA  (mitochondria)
   Genes: HADHA and EHHADH and ECHS1

11. HMR_3286, EC 1.1.1.35, 1.1.1.211
   3(S)-hydroxy-(5Z,8Z)-tetradecadienoyl-CoA + NAD+ => 3-oxo-cis,cis-5,8-tetradecadienoyl-CoA + H+ + NADH  (mitochondria)
   Genes: HSD17B10 and HADHA and HADH

12. HMR_3287, EC 2.3.1.16, 1.1.1.211
   3-oxo-cis,cis-5,8-tetradecadienoyl-CoA + CoA => acetyl-CoA + cis,cis-3,6-dodecadienoyl-CoA  (mitochondria)
   Genes: HADHA and HADHB and ACAA2

13. HMR_3288, EC 5.3.3.8, 5.3.3.-
   cis,cis-3,6-dodecadienoyl-CoA => trans,cis-lauro-2,6-dienoyl-CoA  (mitochondria)
   Genes: ECH1 or ECI1 or ECI2 or EHHADH
   Evidence: PMID 10407780

14. HMR_3290, EC 4.2.1.17
   H2O + trans,cis-lauro-2,6-dienoyl-CoA => (3S)-3-hydroxydodec-cis-6-enoyl-CoA  (mitochondria)
   Genes: HADHA and EHHADH and ECHS1
   Evidence: PMID 9920399, 10407780, 7923814, 9568246

15. HMR_3292, EC 1.1.1.35, 1.1.1.211
   (3S)-3-hydroxydodec-cis-6-enoyl-CoA + NAD+ => 3-oxolaur-6-cis-enoyl-CoA + H+ + NADH  (mitochondria)
   Genes: HSD17B10 and HADHA and HADH

16. HMR_3293, EC 2.3.1.16, 1.1.1.211
   3-oxolaur-6-cis-enoyl-CoA + CoA => 4-cis-decenoyl-CoA + acetyl-CoA  (mitochondria)
   Genes: HADHA and HADHB and ACAA2
   Evidence: PMID 7923814, 9920399, 10407780, 9568246

17. HMR_3294, EC 1.3.8.7, 1.3.8.8, 1.3.8.9, 1.3.99.-
   4-cis-decenoyl-CoA + FAD => 2-trans-4-cis-decadienoyl-CoA + FADH2  (mitochondria)
   Genes: ACADVL or ACADL or ACADM or ACAD9
   Evidence: PMID 8973539, 10407780, 11356167

18. 2, 4-Dienoyl Coenzyme A Reductase (NADPH), EC 1.3.1.34
   2-trans-4-cis-decadienoyl-CoA + H+ + NADH => NAD+ + trans-3-decenoyl-CoA  (mitochondria)
   Genes: DECR1 or DECR2
   Evidence: PMID 7775433, 11356164

19. HMR_3298, EC 5.3.3.8
   (2E)-decenoyl-CoA <=> trans-3-decenoyl-CoA  (mitochondria)
   Genes: ECI1 or ECI2
   Evidence: PMID 11356164, 7775433

Genes: ACADVL, ACADL, ACADM, ACAD9, HADHA, EHHADH, ECHS1, HSD17B10, HADH, HADHB, ACAA2, ECH1, ECI1, ECI2, DECR1, DECR2